One subsystem of Path2Models BMID000000141318, a genome-scale metabolic model of Rickettsia prowazekii str. BuV67-CWPP: 10 reactions and 9 genes.
The model assigns no subsystems; reactions are grouped by the KEGG pathway of their KEGG reaction, so a group may be only a fragment of its pathway. Arrows are two-way because the pipeline did not curate directions.

- (KDO)2-(lauroyl)-lipid IVA + holo-[acyl-carrier protein] <=> a dodecanoyl-[acp] + (KDO)2-lipid IVA in the intracellular. R05146 (EC 2.3.1.-), encoded by MA1_03480.
- H(+) + CMP + (KDO)2-lipid IVA <=> (KDO)-lipid IVA + CMP-3-deoxy-D-manno-octulosonate in the intracellular. CMP-3-deoxy-D-manno-oct-2-ulosonate:(KDO)-lipid IVA 3-deoxy-D-manno-oct-2-ulosonate transferase (EC 2.4.99.13), encoded by MA1_00420.
- H(+) + diphosphate(3-) + CMP-3-deoxy-D-manno-octulosonate <=> CTP(3-) + 3-deoxy-D-manno-octulosonate in the intracellular. CTP:3-deoxy-D-manno-octulosonate cytidylyltransferase (EC 2.7.7.38), encoded by MA1_01845.
- H(+) + (KDO)-lipid IVA + CMP <=> lipid IVA(4-) + CMP-3-deoxy-D-manno-octulosonate in the intracellular. CMP-3-deoxy-D-manno-oct-2-ulosonate:lipid IVA 3-deoxy-D-manno-oct-2-ulosonate transferase (EC 2.4.99.12), encoded by MA1_00420.
- H(+) + lipid IVA(4-) + ADP <=> lipid A disaccharide + ATP in the intracellular. ATP:2,3,2',3'-tetrakis(3-hydroxytetradecanoyl)-D-glucosaminyl-beta-D-1,6-glucosaminyl-alpha-phosphate 4-O'-phosphotransferase (EC 2.7.1.130), encoded by MA1_03485.
- H(+) + lipid A disaccharide + UDP <=> UDP-2,3-bis(3-hydroxytetradecanoyl)-D-glucosamine(2-) + lipid X(2-) in the intracellular. UDP-2,3-bis(3-hydroxytetradecanoyl)glucosamine:2,3-bis-(3-hydroxytetradecanoyl)-alpha-D-glucosaminyl-1-phosphate 2,3-bis(3-hydroxytetradecanoyl)-glucosaminyltransferase (EC 2.4.1.182), encoded by MA1_01560.
- UDP-2,3-bis(3-hydroxytetradecanoyl)-D-glucosamine(2-) + holo-[acyl-carrier protein] <=> (3R)-3-Hydroxytetradecanoyl-[acyl-carrier protein] + UDP-3-O-[(3R)-3-hydroxytetradecanoyl]-D-glucosamine(1-) in the intracellular. (3R)-3-hydroxymyristoyl-[acyl-carrier protein]:UDP-3-O-[(3R)-3-hydroxymyristoyl]-alpha-D-glucosamine N-acetyltransferase (EC 2.3.1.191), encoded by MA1_00040.
- UDP-3-O-[(3R)-3-hydroxytetradecanoyl]-N-acetyl-alpha-D-glucosamine + holo-[acyl-carrier protein] <=> (3R)-3-Hydroxytetradecanoyl-[acyl-carrier protein] + UDP-N-acetyl-alpha-D-glucosamine(2-) in the intracellular. (R)-3-Hydroxytetradecanoly-[acyl-carrier-protein]:UDP-N-acetyl-glucosamine 3-O-(3-hydroxytetradecanoyl)transferase (EC 2.3.1.129), encoded by MA1_00030.
- H2O + UDP-3-O-[(3R)-3-hydroxytetradecanoyl]-N-acetyl-alpha-D-glucosamine <=> UDP-3-O-[(3R)-3-hydroxytetradecanoyl]-D-glucosamine(1-) + acetate in the intracellular. UDP-3-O-[(3R)-3-hydroxymyristoyl]-N-acetylglucosamine amidohydrolase (EC 3.5.1.108), encoded by MA1_01235.
- D-arabinose 5-phosphate + H2O + phosphoenolpyruvate <=> 8-phosphonato-3-deoxy-D-manno-oct-2-ulosonate(3-) + phosphate in the intracellular. phosphoenolpyruvate:D-arabinose-5-phosphate C-(1-carboxyvinyl)transferase (phosphate-hydrolysing, 2-carboxy-2-oxoethyl-forming) (EC 2.5.1.55, 4.1.2.16), encoded by MA1_00295.

Genes: MA1_01845, MA1_03485, MA1_01560, MA1_03480, MA1_00420, MA1_00295, MA1_00040, MA1_01235, MA1_00030

Subsystem: Lipopolysaccharide biosynthesis